AGORA2 Escherichia coli UMNF18: Alanine and aspartate metabolism
Organism: Escherichia coli UMNF18
10 reactions and 11 genes.

reaction | equation | compartment | EC | gene rule | PMID
Alanine Racemase | L-alanine ⇌ D-alanine | cytosol | 5.1.1.1 | 1050617.5.1495.peg | -
D-alanine--D-alanine ligase (EC 6.3.2.4) | 2 D-alanine + ATP → ADP + D-Alanyl-D-alanine + proton + hydrogenphosphate | cytosol | 6.3.2.4 | - | -
D-Amino acid dehydrogenase | D-alanine + Flavin adenine dinucleotide oxidized + Water → Flavin adenine dinucleotide reduced + Ammonium + Pyruvate | cytosol | 1.4.99.1 | UMNF18_RS19215 | -
Argininosuccinate Lyase | N(omega)-(L-Arginino)succinate ⇌ L-arginine + Fumarate | cytosol | 4.3.2.1 | 1050617.5.1452_25.peg or 1050617.5.4809_26.peg | -
Argininosuccinate Synthase | L-aspartate + ATP + L-citrulline → AMP + N(omega)-(L-Arginino)succinate + proton + Diphosphate | cytosol | 6.3.4.5 | 1050617.5.4005_23.peg | -
Asparagine Synthase (Glutamine-Hydrolysing) | L-aspartate + ATP + L-glutamine + Water → AMP + L-asparagine + L-glutamate + proton + Diphosphate | cytosol | 6.3.5.4 | 1050617.5.658_11.peg | -
L-Asparagine Amidohydrolase / Cyanoamino Acid Metabolism / Nitrogen Metabolism Ec:3.5.1.1 Ec:3.5.1.38 | L-asparagine + Water → L-aspartate + Ammonium | cytosol | 3.5.1.38 | 1050617.5.2194_16.peg or 1050617.5.3719_15.peg | -
asparagine synthetase | L-aspartate + ATP + Ammonium → AMP + L-asparagine + proton + Diphosphate | cytosol | 6.3.1.1 | 1050617.5.4601.peg | -
L-aspartase | L-aspartate → Fumarate + Ammonium | cytosol | 4.3.1.1 | UMNF18_RS03260 | -
Aspartate Transaminase | 2-Oxoglutarate + L-aspartate ⇌ L-glutamate + Oxaloacetate | cytosol | 2.6.1.1 | 1050617.5.1001.peg | -

Genes: 1050617.5.1495.peg, 1050617.5.1452_25.peg, 1050617.5.4809_26.peg, 1050617.5.4005_23.peg, 1050617.5.658_11.peg, 1050617.5.4601.peg, UMNF18_RS03260, 1050617.5.1001.peg, UMNF18_RS19215, 1050617.5.2194_16.peg, 1050617.5.3719_15.peg